One subsystem of AGORA 1.03 Prevotella copri CB7, DSM 18205, a genome-scale metabolic model of Prevotella copri CB7, DSM 18205: 12 reactions and 22 genes.

- N6-(1,2-Dicarboxyethyl)-AMP <-> AMP + Fumarate in the cytosol. adenylsuccinate lyase (EC 4.3.2.2), encoded by 537011.5.peg.4479 or 537011.5.peg.698.
- (S)-2-[5-Amino-1-(5-phospho-D-ribosyl)imidazole-4-carboxamido]succinate <-> 5-Amino-1-(5-Phospho-D-ribosyl)imidazole-4-carboxamide + Fumarate in the cytosol. adenylosuccinate lyase (EC 4.3.2.2), encoded by 537011.5.peg.4479 or 537011.5.peg.698.
- 10-Formyltetrahydrofolate + 5-Amino-1-(5-Phospho-D-ribosyl)imidazole-4-carboxamide <-> 5-Formamido-1-(5-phospho-D-ribosyl)imidazole-4-carboxamide + 5,6,7,8-Tetrahydrofolate in the cytosol. Phosphoribosylaminoimidazolecarboxamide Formyltransferase (EC 2.1.2.3), encoded by 537011.5.peg.1700 or 537011.5.peg.4093 or 537011.5.peg.4850 or 537011.5.peg.583.
- H2O + IMP <-> 5-Formamido-1-(5-phospho-D-ribosyl)imidazole-4-carboxamide in the cytosol. IMP Cyclohydrolase (EC 2.1.2.3, 3.5.4.10), encoded by 537011.5.peg.4093 or 537011.5.peg.583.
- L-glutamine + H2O + 5-Phospho-alpha-D-ribose 1-diphosphate -> L-glutamate(1-) + Diphosphate + 5-Phospho-beta-D-ribosylamine in the cytosol. Glutamine Phosphoribosyldiphosphate Amidotransferase (EC 2.4.2.14), encoded by 537011.5.peg.1377 or 537011.5.peg.2432 or 537011.5.peg.3306 or 537011.5.peg.3713.
- ATP + Glycine + 5-Phospho-beta-D-ribosylamine -> ADP + N1-(5-Phospho-D-ribosyl)glycinamide + H+ + phosphate in the cytosol. phosphoribosylglycinamide synthetase, encoded by 537011.5.peg.3967 or 537011.5.peg.486.
- 10-Formyltetrahydrofolate + N1-(5-Phospho-D-ribosyl)glycinamide -> N2-Formyl-N1-(5-phospho-D-ribosyl)glycinamide + H+ + 5,6,7,8-Tetrahydrofolate in the cytosol. phosphoribosylglycinamide formyltransferase, irreversible, encoded by 537011.5.peg.264 or 537011.5.peg.3993.
- ATP + N2-Formyl-N1-(5-phospho-D-ribosyl)glycinamide + L-glutamine + H2O -> ADP + 2-(Formamido)-N1-(5-phospho-D-ribosyl)acetamidine + L-glutamate(1-) + H+ + phosphate in the cytosol. Phosphoribosylformylglycinamidine Synthase (EC 6.3.5.3), encoded by 537011.5.peg.1878 or 537011.5.peg.4631.
- ATP + 2-(Formamido)-N1-(5-phospho-D-ribosyl)acetamidine -> ADP + 5-amino-1-(5-phospho-D-ribosyl)imidazole + 2 H+ + phosphate in the cytosol. phosphoribosylaminoimidazole synthase (EC 6.3.3.1), encoded by 537011.5.peg.3557 or 537011.5.peg.58.
- 5-amino-1-(5-phospho-D-ribosyl)imidazole + ATP + Bicarbonate -> 5-amino-1-(5-phospho-D-ribosyl)imidazole-4-carboxylate + ADP + H+ + phosphate in the cytosol. Phosphoribosylaminoimidazole carboxylase, encoded by 537011.5.peg.4411 or 537011.5.peg.735.
- 5-amino-1-(5-phospho-D-ribosyl)imidazole-4-carboxylate + L-aspartate(1-) + ATP -> (S)-2-[5-Amino-1-(5-phospho-D-ribosyl)imidazole-4-carboxamido]succinate + ADP + H+ + phosphate in the cytosol. phosphoribosylaminoimidazolesuccinocarboxamide synthase (EC 6.3.2.6), encoded by 537011.5.peg.3560 or 537011.5.peg.61.
- ATP + Formate + N1-(5-Phospho-D-ribosyl)glycinamide -> ADP + N2-Formyl-N1-(5-phospho-D-ribosyl)glycinamide + H+ + phosphate in the cytosol. GAR transformylase-T (EC 2.1.2, 2.1.2.-), encoded by 537011.5.peg.264 or 537011.5.peg.3993.

Subsystem: Purine synthesis